A KEGG organism pathway
Organism: Staphylococcus aureus subsp. aureus 71193 (MSSA) (Prokaryotes > Bacteria > Bacilli > Staphylococcus)
Projected from a reference pathway through KEGG orthologs, so not all of it need apply to this organism.

[Reaction sequence 1]
Step 1: 5-Phospho-alpha-D-ribose 1-diphosphate + L-Glutamine => 5-Phosphoribosylamine. 5-Phosphoribosylamine + Diphosphate + L-Glutamate <=> L-Glutamine + 5-Phospho-alpha-D-ribose 1-diphosphate + H2O (R01072, EC 2.4.2.14). Catalysed by amidophosphoribosyltransferase: ST398NM01_1068.
Step 2: 5-Phosphoribosylamine => 5'-Phosphoribosylglycinamide. ATP + 5-Phosphoribosylamine + Glycine <=> ADP + Orthophosphate + 5'-Phosphoribosylglycinamide (R04144, EC 6.3.4.13). Catalysed by phosphoribosylamine---glycine ligase: ST398NM01_1072.
Step 3: 5'-Phosphoribosylglycinamide => 5'-Phosphoribosyl-N-formylglycinamide. 10-Formyltetrahydrofolate + 5'-Phosphoribosylglycinamide <=> Tetrahydrofolate + 5'-Phosphoribosyl-N-formylglycinamide (R04325, EC 2.1.2.2). Catalysed by phosphoribosylglycinamide formyltransferase 1: ST398NM01_1070.
Step 4: 5'-Phosphoribosyl-N-formylglycinamide => 2-(Formamido)-N1-(5'-phosphoribosyl)acetamidine. ATP + 5'-Phosphoribosyl-N-formylglycinamide + L-Glutamine + H2O <=> ADP + Orthophosphate + 2-(Formamido)-N1-(5'-phosphoribosyl)acetamidine + L-Glutamate (R04463, EC 6.3.5.3). Catalysed by phosphoribosylformylglycinamidine synthase subunit PurS: ST398NM01_1065; phosphoribosylformylglycinamidine synthase subunit PurQ / glutaminase: ST398NM01_1066; phosphoribosylformylglycinamidine synthase subunit PurL: ST398NM01_1067.
Step 5: 2-(Formamido)-N1-(5'-phosphoribosyl)acetamidine => Aminoimidazole ribotide. ATP + 2-(Formamido)-N1-(5'-phosphoribosyl)acetamidine <=> ADP + Orthophosphate + Aminoimidazole ribotide (R04208, EC 6.3.3.1). Catalysed by phosphoribosylformylglycinamidine cyclo-ligase: ST398NM01_1069.
Step 6: Aminoimidazole ribotide => 5-Carboxyamino-1-(5-phospho-D-ribosyl)imidazole. ATP + Aminoimidazole ribotide + HCO3- <=> ADP + Orthophosphate + 5-Carboxyamino-1-(5-phospho-D-ribosyl)imidazole (R07404, EC 6.3.4.18). Catalysed by 5-(carboxyamino)imidazole ribonucleotide synthase: ST398NM01_1063.
Step 7: 5-Carboxyamino-1-(5-phospho-D-ribosyl)imidazole <=> 1-(5-Phospho-D-ribosyl)-5-amino-4-imidazolecarboxylate (R07405, EC 5.4.99.18). Catalysed by 5-(carboxyamino)imidazole ribonucleotide mutase: ST398NM01_1062.
Step 8: 1-(5-Phospho-D-ribosyl)-5-amino-4-imidazolecarboxylate <=> 1-(5'-Phosphoribosyl)-5-amino-4-(N-succinocarboxamide)-imidazole. ATP + 1-(5-Phospho-D-ribosyl)-5-amino-4-imidazolecarboxylate + L-Aspartate <=> ADP + Orthophosphate + 1-(5'-Phosphoribosyl)-5-amino-4-(N-succinocarboxamide)-imidazole (R04591, EC 6.3.2.6). Catalysed by phosphoribosylaminoimidazole-succinocarboxamide synthase: ST398NM01_1064.
Step 9: 1-(5'-Phosphoribosyl)-5-amino-4-(N-succinocarboxamide)-imidazole <=> 1-(5'-Phosphoribosyl)-5-amino-4-imidazolecarboxamide. 1-(5'-Phosphoribosyl)-5-amino-4-(N-succinocarboxamide)-imidazole <=> Fumarate + 1-(5'-Phosphoribosyl)-5-amino-4-imidazolecarboxamide (R04559, EC 4.3.2.2). Catalysed by adenylosuccinate lyase: ST398NM01_2002.
Step 10: 1-(5'-Phosphoribosyl)-5-amino-4-imidazolecarboxamide => 1-(5'-Phosphoribosyl)-5-formamido-4-imidazolecarboxamide. 10-Formyltetrahydrofolate + 1-(5'-Phosphoribosyl)-5-amino-4-imidazolecarboxamide <=> Tetrahydrofolate + 1-(5'-Phosphoribosyl)-5-formamido-4-imidazolecarboxamide (R04560, EC 2.1.2.3). Catalysed by phosphoribosylaminoimidazolecarboxamide formyltransferase / IMP cyclohydrolase: ST398NM01_1071.
Step 11: 1-(5'-Phosphoribosyl)-5-formamido-4-imidazolecarboxamide <=> IMP. IMP + H2O <=> 1-(5'-Phosphoribosyl)-5-formamido-4-imidazolecarboxamide (R01127, EC 3.5.4.10). Catalysed by phosphoribosylaminoimidazolecarboxamide formyltransferase / IMP cyclohydrolase: ST398NM01_1071.

[Reaction sequence 2]
Step 1: IMP => Xanthosine 5'-phosphate. IMP + NAD+ + H2O <=> Xanthosine 5'-phosphate + NADH + H+ (R01130, EC 1.1.1.205). Catalysed by IMP dehydrogenase: ST398NM01_0467.
Step 2: Xanthosine 5'-phosphate => GMP. ATP + Xanthosine 5'-phosphate + Ammonia <=> AMP + Diphosphate + GMP (R01230, EC 6.3.5.2). Catalysed by GMP synthase (glutamine-hydrolysing): ST398NM01_0468. Alternatively: ATP + Xanthosine 5'-phosphate + L-Glutamine + H2O <=> AMP + Diphosphate + GMP + L-Glutamate (R01231, EC 6.3.5.2). Catalysed by GMP synthase (glutamine-hydrolysing): ST398NM01_0468.
Step 3: GMP <=> GDP. ATP + GMP <=> ADP + GDP (R00332, EC 2.7.4.8). Catalysed by guanylate kinase: ST398NM01_1207.
Step 4: GDP <=> GTP. ATP + GDP <=> ADP + GTP (R00330, EC 2.7.4.6). Catalysed by nucleoside-diphosphate kinase: ST398NM01_1467.

[Reaction sequence 3]
Step 1: IMP => N6-(1,2-Dicarboxyethyl)-AMP. GTP + IMP + L-Aspartate <=> GDP + Orthophosphate + N6-(1,2-Dicarboxyethyl)-AMP (R01135, EC 6.3.4.4). Catalysed by adenylosuccinate synthase: ST398NM01_0017.
Step 2: N6-(1,2-Dicarboxyethyl)-AMP => AMP. N6-(1,2-Dicarboxyethyl)-AMP <=> Fumarate + AMP (R01083, EC 4.3.2.2). Catalysed by adenylosuccinate lyase: ST398NM01_2002.
Step 3: AMP <=> ADP. ATP + AMP <=> 2 ADP (R00127, EC 2.7.4.3). Catalysed by adenylate kinase: ST398NM01_2282.
Step 4: ADP <=> ATP. ATP + NDP <=> ADP + Nucleoside triphosphate (R00331, EC 2.7.4.6). Catalysed by nucleoside-diphosphate kinase: ST398NM01_1467.

[Reaction sequence 4]
Step 1: ADP => dADP. dADP + Thioredoxin disulfide + H2O <=> Thioredoxin + ADP (R02017, EC 1.17.4.1). Catalysed by ribonucleoside-diphosphate reductase alpha chain: ST398NM01_0808; ribonucleoside-diphosphate reductase beta chain: ST398NM01_0809.
Step 2: dADP <=> dATP. ATP + dADP <=> ADP + dATP (R01137, EC 2.7.4.6). Catalysed by nucleoside-diphosphate kinase: ST398NM01_1467.
Step 3: New starting compound: GDP => dGDP. dGDP + Thioredoxin disulfide + H2O <=> GDP + Thioredoxin (R02019, EC 1.17.4.1). Catalysed by ribonucleoside-diphosphate reductase alpha chain: ST398NM01_0808; ribonucleoside-diphosphate reductase beta chain: ST398NM01_0809.
Step 4: dGDP <=> dGTP. ATP + dGDP <=> ADP + dGTP (R01857, EC 2.7.4.6). Catalysed by nucleoside-diphosphate kinase: ST398NM01_1467.
Step 5: New starting compound: CDP => dCDP. dCDP + Thioredoxin disulfide + H2O <=> Thioredoxin + CDP (R02024, EC 1.17.4.1). Catalysed by ribonucleoside-diphosphate reductase alpha chain: ST398NM01_0808; ribonucleoside-diphosphate reductase beta chain: ST398NM01_0809.
Step 6: dCDP => dCTP. ATP + dCDP <=> ADP + dCTP (R02326, EC 2.7.4.6). Catalysed by nucleoside-diphosphate kinase: ST398NM01_1467.
Step 7: New starting compound: UDP => dUDP. dUDP + Thioredoxin disulfide + H2O <=> Thioredoxin + UDP (R02018, EC 1.17.4.1). Catalysed by ribonucleoside-diphosphate reductase alpha chain: ST398NM01_0808; ribonucleoside-diphosphate reductase beta chain: ST398NM01_0809.
Step 8: dUDP => dUTP. ATP + dUDP <=> ADP + dUTP (R02331, EC 2.7.4.6). Catalysed by nucleoside-diphosphate kinase: ST398NM01_1467.

[Further reactions]
  Adenosine => Inosine. Adenosine + H2O <=> Inosine + Ammonia (R01560, EC 3.5.4.4). Catalysed by purine-nucleoside/S-methyl-5'-thioadenosine phosphorylase / adenosine deaminase: ST398NM01_1184.
  Inosine <=> Hypoxanthine. Inosine + Orthophosphate <=> Hypoxanthine + alpha-D-Ribose 1-phosphate (R01863, EC 2.4.2.1). Catalysed by purine-nucleoside phosphorylase: ST398NM01_0150, ST398NM01_2180; purine-nucleoside/S-methyl-5'-thioadenosine phosphorylase / adenosine deaminase: ST398NM01_1184.
  Guanosine <=> Guanine. Guanosine + Orthophosphate <=> Guanine + alpha-D-Ribose 1-phosphate (R02147, EC 2.4.2.1). Catalysed by purine-nucleoside phosphorylase: ST398NM01_0150, ST398NM01_2180; purine-nucleoside/S-methyl-5'-thioadenosine phosphorylase / adenosine deaminase: ST398NM01_1184.
  D-Ribose 5-phosphate => 5-Phospho-alpha-D-ribose 1-diphosphate. ATP + D-Ribose 5-phosphate <=> AMP + 5-Phospho-alpha-D-ribose 1-diphosphate (R01049, EC 2.7.6.1). Catalysed by ribose-phosphate pyrophosphokinase: ST398NM01_0566.
  1-(5'-Phosphoribosyl)-5-amino-4-imidazolecarboxamide <=> 5-Amino-4-imidazolecarboxyamide. 1-(5'-Phosphoribosyl)-5-amino-4-imidazolecarboxamide + Diphosphate <=> 5-Amino-4-imidazolecarboxyamide + 5-Phospho-alpha-D-ribose 1-diphosphate (R04378, EC 2.4.2.7). Catalysed by adenine phosphoribosyltransferase: ST398NM01_1698.
  Hypoxanthine => IMP. IMP + Diphosphate <=> Hypoxanthine + 5-Phospho-alpha-D-ribose 1-diphosphate (R01132, EC 2.4.2.8). Catalysed by hypoxanthine phosphoribosyltransferase: ST398NM01_0576.
  Adenine <=> Deoxyadenosine. Deoxyadenosine + Orthophosphate <=> Adenine + 2-Deoxy-D-ribose 1-phosphate (R02557, EC 2.4.2.1). Catalysed by purine-nucleoside phosphorylase: ST398NM01_0150, ST398NM01_2180.
  Deoxyadenosine => dAMP. ATP + Deoxyadenosine <=> ADP + dAMP (R02089, EC 2.7.1.76). Catalysed by deoxyadenosine/deoxycytidine kinase: ST398NM01_0631.
  dAMP <=> dADP. ATP + dAMP <=> ADP + dADP (R01547, EC 2.7.4.3). Catalysed by adenylate kinase: ST398NM01_2282.
  Deoxyinosine <=> Hypoxanthine. Deoxyinosine + Orthophosphate <=> Hypoxanthine + 2-Deoxy-D-ribose 1-phosphate (R02748, EC 2.4.2.1). Catalysed by purine-nucleoside phosphorylase: ST398NM01_0150, ST398NM01_2180.
  AMP <=> Adenine. AMP + Diphosphate <=> Adenine + 5-Phospho-alpha-D-ribose 1-diphosphate (R00190, EC 2.4.2.7). Catalysed by adenine phosphoribosyltransferase: ST398NM01_1698.
  Adenosine <=> Adenine. Adenosine + Orthophosphate <=> Adenine + alpha-D-Ribose 1-phosphate (R01561, EC 2.4.2.1). Catalysed by purine-nucleoside phosphorylase: ST398NM01_0150, ST398NM01_2180; purine-nucleoside/S-methyl-5'-thioadenosine phosphorylase / adenosine deaminase: ST398NM01_1184.
  Xanthine => Xanthosine 5'-phosphate. Xanthosine 5'-phosphate + Diphosphate <=> Xanthine + 5-Phospho-alpha-D-ribose 1-diphosphate (R02142, EC 2.4.2.22, 2.4.2.8). Catalysed by hypoxanthine phosphoribosyltransferase: ST398NM01_0576; xanthine phosphoribosyltransferase: ST398NM01_0465.
  Xanthosine <=> Xanthine. Xanthosine + Orthophosphate <=> Xanthine + alpha-D-Ribose 1-phosphate (R02297, EC 2.4.2.1). Catalysed by purine-nucleoside phosphorylase: ST398NM01_0150, ST398NM01_2180.
  Urea => HCO3- + Ammonia. Urea + 2 H2O <=> HCO3- + 2 Ammonia (R13420, EC 3.5.1.5). Catalysed by urease subunit alpha: ST398NM01_2340; urease subunit beta: ST398NM01_2339; urease subunit gamma: ST398NM01_2338.
  Carbamoyl phosphate => HCO3- + Ammonia. ATP + Ammonia + HCO3- <=> ADP + Carbamoyl phosphate + H2O (R00150, EC 2.7.2.2). Catalysed by carbamate kinase: ST398NM01_1164, ST398NM01_2682.
  P1,P4-Bis(5'-adenosyl)tetraphosphate => ADP. P1,P4-Bis(5'-adenosyl)tetraphosphate + H2O <=> 2 ADP (R00125, EC 3.6.1.41). Catalysed by bis(5'-nucleosyl)-tetraphosphatase (symmetrical): ST398NM01_1658.
  ATP => dATP. ATP + Formate <=> dATP + CO2 + H2O (R11634, EC 1.1.98.6). Catalysed by ribonucleoside-triphosphate reductase (formate): ST398NM01_2664.
  GMP => IMP. IMP + Ammonia + NADP+ <=> GMP + NADPH + H+ (R01134, EC 1.7.1.7). Catalysed by GMP reductase: ST398NM01_1339.
  Guanine => GMP. GMP + Diphosphate <=> Guanine + 5-Phospho-alpha-D-ribose 1-diphosphate (R01229, EC 2.4.2.22, 2.4.2.8). Catalysed by hypoxanthine phosphoribosyltransferase: ST398NM01_0576; xanthine phosphoribosyltransferase: ST398NM01_0465.
  dGTP => dGMP. dGTP + H2O <=> dGMP + Diphosphate (R01855, EC 3.6.1.-). Catalysed by XTP/dITP diphosphohydrolase: ST398NM01_1147.
  Deoxyguanosine <=> dGMP. ATP + Deoxyguanosine <=> ADP + dGMP (R01967, EC 2.7.1.113). Catalysed by deoxyguanosine kinase: ST398NM01_0632.
  dGMP <=> dGDP. ATP + dGMP <=> ADP + dGDP (R02090, EC 2.7.4.8). Catalysed by guanylate kinase: ST398NM01_1207.
  N6-Succino-2-amino-2'-deoxyadenylate => dZMP. N6-Succino-2-amino-2'-deoxyadenylate <=> dZMP + Fumarate (R12851, EC 4.3.2.2). Catalysed by adenylosuccinate lyase: ST398NM01_2002.
  dZMP => dZDP. dZMP + ATP <=> dZDP + ADP (R12852, EC 2.7.4.8). Catalysed by guanylate kinase: ST398NM01_1207.
  dZDP => dZTP. dZDP + ATP <=> dZTP + ADP (R12853, EC 2.7.4.6). Catalysed by nucleoside-diphosphate kinase: ST398NM01_1467.
  Deoxyguanosine <=> Guanine. Deoxyguanosine + Orthophosphate <=> Guanine + 2-Deoxy-D-ribose 1-phosphate (R01969, EC 2.4.2.1). Catalysed by purine-nucleoside phosphorylase: ST398NM01_0150, ST398NM01_2180.
  GTP => Guanosine 3'-diphosphate 5'-triphosphate. ATP + GTP <=> AMP + Guanosine 3'-diphosphate 5'-triphosphate (R00429, EC 2.7.6.5). Catalysed by GTP diphosphokinase / guanosine-3',5'-bis(diphosphate) 3'-diphosphatase: ST398NM01_1697; GTP pyrophosphokinase: ST398NM01_1001, ST398NM01_2559.
  Guanosine 3',5'-bis(diphosphate) <=> GDP. Guanosine 3',5'-bis(diphosphate) + H2O <=> GDP + Diphosphate (R00336, EC 3.1.7.2). Catalysed by GTP diphosphokinase / guanosine-3',5'-bis(diphosphate) 3'-diphosphatase: ST398NM01_1697.
  GTP => dGTP. GTP + Formate <=> dGTP + CO2 + H2O (R11633, EC 1.1.98.6). Catalysed by ribonucleoside-triphosphate reductase (formate): ST398NM01_2664.
  IDP <=> ITP. ATP + IDP <=> ADP + ITP (R00722, EC 2.7.4.6). Catalysed by nucleoside-diphosphate kinase: ST398NM01_1467.
  ITP => IMP. ITP + H2O <=> IMP + Diphosphate (R00720, EC 3.6.1.66). Catalysed by XTP/dITP diphosphohydrolase: ST398NM01_1147.
  ADP-ribose => D-Ribose 5-phosphate. ADP-ribose + H2O <=> AMP + D-Ribose 5-phosphate (R01054, EC 3.6.1.13, 3.6.1.-). Catalysed by ADP-ribose diphosphatase: ST398NM01_1565.
  alpha-D-Ribose 1-phosphate <=> D-Ribose 5-phosphate (R01057, EC 5.4.2.2, 5.4.2.7). Catalysed by phosphoglucomutase: ST398NM01_2547; phosphopentomutase: ST398NM01_0153.
  XTP => Xanthosine 5'-phosphate. XTP + H2O <=> Xanthosine 5'-phosphate + Diphosphate (R02720, EC 3.6.1.66). Catalysed by XTP/dITP diphosphohydrolase: ST398NM01_1147.
  dIDP <=> dITP. ATP + dIDP <=> ADP + dITP (R03530, EC 2.7.4.6). Catalysed by nucleoside-diphosphate kinase: ST398NM01_1467.
  dITP => 2'-Deoxyinosine 5'-phosphate. dITP + H2O <=> 2'-Deoxyinosine 5'-phosphate + Diphosphate (R03531, EC 3.6.1.66). Catalysed by XTP/dITP diphosphohydrolase: ST398NM01_1147.
  2',3'-Cyclic AMP => 3'-AMP. 2',3'-Cyclic AMP + H2O <=> 3'-AMP (R03537, EC 3.1.4.16). Catalysed by 2',3'-cyclic-nucleotide 2'-phosphodiesterase / 3'-nucleotidase: ST398NM01_0159; 2',3'-cyclic-nucleotide 2'-phosphodiesterase: ST398NM01_1290.
  3'-AMP => Adenosine. 3'-AMP + H2O <=> Adenosine + Orthophosphate (R01562, EC 3.1.3.6). Catalysed by 2',3'-cyclic-nucleotide 2'-phosphodiesterase / 3'-nucleotidase: ST398NM01_0159.
  2',3'-Cyclic GMP => Guanosine 3'-phosphate. 2',3'-Cyclic GMP + H2O <=> Guanosine 3'-phosphate (R05135, EC 3.1.4.16). Catalysed by 2',3'-cyclic-nucleotide 2'-phosphodiesterase / 3'-nucleotidase: ST398NM01_0159; 2',3'-cyclic-nucleotide 2'-phosphodiesterase: ST398NM01_1290.
  Guanosine 3'-phosphate => Guanosine. Guanosine 3'-phosphate + H2O <=> Guanosine + Orthophosphate (R02148, EC 3.1.3.6). Catalysed by 2',3'-cyclic-nucleotide 2'-phosphodiesterase / 3'-nucleotidase: ST398NM01_0159.

[Compounds on the reference map, across all species]
ATP; ADP; CO2; Ammonia; AMP; GDP; Glycine; DNA; GTP; RNA; Glyoxylate; 3'-Phosphoadenylyl sulfate; Adenosine 3',5'-bisphosphate; Sulfate; L-Glutamine; ITP; Urea; IDP; D-Ribose 5-phosphate; 5-Phospho-alpha-D-ribose 1-diphosphate; IMP; dATP; GMP; Adenine; Carbamoyl phosphate; dADP; Oxalate; Adenosine; Adenylyl sulfate; Guanine; Hypoxanthine; dGTP; HCO3-; Inosine; ADP-ribose; Deoxyguanosine; dAMP; dGDP; dGMP; Urate; Xanthine; Guanosine; Allantoate; Deoxyadenosine; 3',5'-Cyclic AMP; (S)-Ureidoglycolate; alpha-D-Ribose 1-phosphate; Xanthosine 5'-phosphate; XTP; Oxalureate; 3',5'-Cyclic GMP; Guanosine 3',5'-bis(diphosphate); P1,P4-Bis(5'-adenosyl)tetraphosphate; P1,P4-Bis(5'-guanosyl) tetraphosphate; dIDP; dITP; 3'-AMP; Oxamate; Xanthosine; (S)-Ureidoglycine; (R)(-)-Allantoin; (S)-Allantoin; 2',3'-Cyclic AMP; N-Formiminoglycine; 5-Phosphoribosylamine; Aminoimidazole ribotide; Adenosine tetraphosphate; Inosine 5'-tetraphosphate; N6-(1,2-Dicarboxyethyl)-AMP; 5'-Phosphoribosylglycinamide; 5-Amino-4-imidazolecarboxyamide; 5'-Phosphoribosyl-N-formylglycinamide; P1,P4-Bis(5'-xanthosyl) tetraphosphate; Guanosine 3'-diphosphate 5'-triphosphate; 2-(Formamido)-N1-(5'-phosphoribosyl)acetamidine; 1-(5'-Phosphoribosyl)-5-amino-4-imidazolecarboxamide; 1-(5'-Phosphoribosyl)-5-formamido-4-imidazolecarboxamide; 1-(5-Phospho-D-ribosyl)-5-amino-4-imidazolecarboxylate; 1-(5'-Phosphoribosyl)-5-amino-4-(N-succinocarboxamide)-imidazole; 5-Aminoimidazole; Deoxyinosine; Urate-3-ribonucleoside; 5-Ureido-4-imidazole carboxylate; 5-Amino-4-imidazole carboxylate; Acetyl adenylate; Guanosine 3'-phosphate; 2',3'-Cyclic GMP; Imidazolone; 2'-Deoxyinosine 5'-phosphate; P1,P3-Bis(5'-adenosyl) triphosphate; 5'-Benzoylphosphoadenosine; 5'-Butyrylphosphoinosine; 5-Hydroxyisourate; 5-Hydroxy-2-oxo-4-ureido-2,5-dihydro-1H-imidazole-5-carboxylate; 5-Carboxyamino-1-(5-phospho-D-ribosyl)imidazole; N6-Succino-2-amino-2'-deoxyadenylate; dZMP; dZDP; dZTP; 8-Hydroxyadenine; 2,8-Dihydroxyadenine

The pathway described above: Purine metabolism - Staphylococcus aureus subsp. aureus 71193 (MSSA)
KEGG pathway sud00230
Class: Metabolism > Nucleotide metabolism

[Modules complete in this genome]
  De novo purine biosynthesis, PRPP + glutamine => IMP (M00048)
  Adenine ribonucleotide biosynthesis, IMP => ADP,ATP (M00049)
  Guanine ribonucleotide biosynthesis, IMP => GDP,GTP (M00050)
  Deoxyribonucleotide biosynthesis, ADP/GDP/CDP/UDP => dATP/dGTP/dCTP/dUTP (M00053)
  PRPP biosynthesis, ribose-5P => PRPP (M00005)

[Related pathways]
  Pentose phosphate pathway; Arginine biosynthesis; Alanine, aspartate and glutamate metabolism; Glycine, serine and threonine metabolism; Histidine metabolism; Glyoxylate and dicarboxylate metabolism; Thiamine metabolism; Riboflavin metabolism; Folate biosynthesis
